A KEGG organism pathway
Organism: Mucilaginibacter sp. KACC 22773 (Prokaryotes > Bacteria > Bacteroidota > Mucilaginibacter)
Derived from the reference map by orthology, which does not show that the pathway is active here.
Only part of this genome's gene assignments is listed here.

Reactions:
Pyruvate => (S)-2-Acetolactate. (S)-2-Acetolactate + CO2 <=> 2 Pyruvate (R00226, EC 2.2.1.6). Catalysed by acetolactate synthase I/III small subunit: ilvN (PQ469_04180).

The pathway described above: Butanoate metabolism - Mucilaginibacter sp. KACC 22773
KEGG pathway muk00650
Class: Metabolism > Carbohydrate metabolism
